modelKMX_Humantransferin (edkerk/pcSecYeastSpecies): Reactions with no subsystem (part 39 of 106)
Organism: an organism or community that the file does not name
17128 reactions and 738 genes.

8399. r_KLMA_20485_SP_degradation
   27 ATP + 27 H2O + KLMA 20485 sp => 27 H+ + 27 ADP + 27 phosphate + 2 L-glycine + 4 L-serine + 2 L-aspartate + 4 L-alanine + 2 L-threonine + 2 L-methionine + L-leucine + L-valine + L-isoleucine + L-histidine + L-phenylalanine  (cytoplasm)

8400. r_KLMA_20490_SP_degradation
   27 ATP + 27 H2O + KLMA 20490 sp => 27 H+ + 27 ADP + 27 phosphate + L-glycine + 4 L-serine + 2 L-glutamate + 2 L-aspartate + L-alanine + 4 L-asparagine + L-threonine + L-methionine + L-leucine + L-valine + 2 L-isoleucine + L-proline  (cytoplasm)

8401. r_KLMA_20551_SP_degradation
   27 ATP + 27 H2O + KLMA 20551 sp => 27 H+ + 27 ADP + 27 phosphate + 2 L-glycine + 3 L-serine + 2 L-glutamate + 2 L-glutamine + L-threonine + L-methionine + 5 L-leucine + 2 L-valine + L-lysine + 2 L-phenylalanine  (cytoplasm)

8402. r_KLMA_20559_subunit_degradation
   577 ATP + 577 H2O + KLMA 20559 subunit => 577 H+ + 577 ADP + 577 phosphate + 25 L-glycine + 29 L-serine + 29 L-glutamate + 23 L-glutamine + 29 L-aspartate + 28 L-alanine + 24 L-asparagine + 25 L-arginine + 25 L-threonine + 7 L-cysteine + 4 L-tryptophan + 11 L-methionine + 41 L-leucine + 26 L-valine + 32 L-isoleucine + 34 L-lysine + 18 L-proline + 7 L-histidine + 10 L-phenylalanine + 18 L-tyrosine  (cytoplasm)

8403. r_KLMA_20568_subunit_degradation
   413 ATP + 413 H2O + KLMA 20568 subunit => 413 H+ + 413 ADP + 413 phosphate + 35 L-glycine + 17 L-serine + 19 L-glutamate + 15 L-glutamine + 10 L-aspartate + 35 L-alanine + 7 L-asparagine + 11 L-arginine + 27 L-threonine + L-cysteine + 7 L-methionine + 23 L-leucine + 20 L-valine + 29 L-isoleucine + 20 L-lysine + 19 L-proline + 5 L-histidine + 13 L-phenylalanine + 6 L-tyrosine  (cytoplasm)

8404. r_KLMA_20575_subunit_degradation
   478 ATP + 478 H2O + KLMA 20575 subunit => 478 H+ + 478 ADP + 478 phosphate + 28 L-glycine + 31 L-serine + 21 L-glutamate + 11 L-glutamine + 15 L-aspartate + 31 L-alanine + 18 L-asparagine + 14 L-arginine + 27 L-threonine + 3 L-cysteine + L-tryptophan + 5 L-methionine + 35 L-leucine + 34 L-valine + 23 L-isoleucine + 24 L-lysine + 19 L-proline + 7 L-histidine + 13 L-phenylalanine + 9 L-tyrosine  (cytoplasm)

8405. r_KLMA_20600_SP_degradation
   31 ATP + 31 H2O + KLMA 20600 sp => 31 H+ + 31 ADP + 31 phosphate + L-glycine + 2 L-serine + 4 L-alanine + L-asparagine + L-arginine + 3 L-cysteine + L-tryptophan + L-methionine + 4 L-leucine + 3 L-isoleucine + L-proline + 2 L-phenylalanine  (cytoplasm)

8406. r_KLMA_20608_subunit_degradation
   366 ATP + 366 H2O + KLMA 20608 subunit => 366 H+ + 366 ADP + 366 phosphate + 13 L-glycine + 15 L-serine + 20 L-glutamate + 13 L-glutamine + 11 L-aspartate + 23 L-alanine + 14 L-asparagine + 14 L-arginine + 15 L-threonine + 2 L-cysteine + 4 L-tryptophan + 9 L-methionine + 32 L-leucine + 17 L-valine + 16 L-isoleucine + 18 L-lysine + 16 L-proline + 14 L-histidine + 8 L-phenylalanine + 9 L-tyrosine  (cytoplasm)

8407. r_KLMA_20612_SP_degradation
   27 ATP + 27 H2O + KLMA 20612 sp => 27 H+ + 27 ADP + 27 phosphate + L-glutamine + L-arginine + L-threonine + 2 L-tryptophan + L-methionine + 3 L-leucine + L-valine + 7 L-isoleucine + 3 L-lysine + L-phenylalanine  (cytoplasm)

8408. r_KLMA_20626_SP_degradation
   27 ATP + 27 H2O + KLMA 20626 sp => 27 H+ + 27 ADP + 27 phosphate + 3 L-glycine + L-serine + 3 L-alanine + L-arginine + L-threonine + L-methionine + L-leucine + 7 L-valine + 2 L-isoleucine + L-proline  (cytoplasm)

8409. r_KLMA_20644_SP_degradation
   27 ATP + 27 H2O + KLMA 20644 sp => 27 H+ + 27 ADP + 27 phosphate + 2 L-glycine + 2 L-serine + L-glutamate + L-glutamine + L-aspartate + L-asparagine + 3 L-arginine + L-threonine + L-methionine + 3 L-leucine + L-valine + 2 L-lysine + L-phenylalanine + L-tyrosine  (cytoplasm)

8410. r_KLMA_20657_SP_degradation
   27 ATP + 27 H2O + KLMA 20657 sp => 27 H+ + 27 ADP + 27 phosphate + 2 L-serine + 3 L-glutamate + L-glutamine + 2 L-aspartate + L-alanine + 2 L-threonine + L-cysteine + L-methionine + L-leucine + L-valine + L-isoleucine + 4 L-lysine + L-proline  (cytoplasm)

8411. r_KLMA_20673_subunit_degradation
   651 ATP + 651 H2O + KLMA 20673 subunit => 651 H+ + 651 ADP + 651 phosphate + 38 L-glycine + 44 L-serine + 32 L-glutamate + 21 L-glutamine + 24 L-aspartate + 47 L-alanine + 25 L-asparagine + 9 L-arginine + 23 L-threonine + 6 L-cysteine + 6 L-tryptophan + 7 L-methionine + 37 L-leucine + 35 L-valine + 36 L-isoleucine + 33 L-lysine + 25 L-proline + 7 L-histidine + 28 L-phenylalanine + 19 L-tyrosine  (cytoplasm)

8412. r_KLMA_20681_subunit_degradation
   816 ATP + 816 H2O + KLMA 20681 subunit => 816 H+ + 816 ADP + 816 phosphate + 49 L-glycine + 62 L-serine + 20 L-glutamate + 17 L-glutamine + 28 L-aspartate + 40 L-alanine + 26 L-asparagine + 25 L-arginine + 40 L-threonine + 13 L-cysteine + 3 L-tryptophan + 7 L-methionine + 76 L-leucine + 39 L-valine + 55 L-isoleucine + 19 L-lysine + 43 L-proline + 10 L-histidine + 43 L-phenylalanine + 14 L-tyrosine  (cytoplasm)

8413. r_KLMA_20687_SP_degradation
   27 ATP + 27 H2O + KLMA 20687 sp => 27 H+ + 27 ADP + 27 phosphate + L-glycine + L-serine + 2 L-alanine + L-asparagine + L-arginine + L-tryptophan + L-methionine + 5 L-leucine + L-valine + L-isoleucine + L-lysine + L-histidine + 4 L-phenylalanine  (cytoplasm)

8414. r_KLMA_20691_SP_degradation
   27 ATP + 27 H2O + KLMA 20691 sp => 27 H+ + 27 ADP + 27 phosphate + 2 L-glycine + 4 L-serine + 3 L-alanine + L-arginine + L-tryptophan + 2 L-methionine + L-leucine + 3 L-valine + L-lysine + 2 L-phenylalanine + L-tyrosine  (cytoplasm)

8415. r_KLMA_20731_SP_degradation
   27 ATP + 27 H2O + KLMA 20731 sp => 27 H+ + 27 ADP + 27 phosphate + 3 L-glycine + L-serine + L-glutamate + 4 L-glutamine + 2 L-aspartate + L-methionine + L-leucine + L-isoleucine + L-lysine + 3 L-proline + 2 L-phenylalanine + L-tyrosine  (cytoplasm)

8416. r_KLMA_20766_SP_degradation
   27 ATP + 27 H2O + KLMA 20766 sp => 27 H+ + 27 ADP + 27 phosphate + 4 L-glycine + 2 L-serine + L-aspartate + 2 L-asparagine + 6 L-threonine + L-methionine + L-leucine + L-valine + L-isoleucine + L-proline + L-phenylalanine  (cytoplasm)

8417. r_KLMA_20774_subunit_degradation
   474 ATP + 474 H2O + KLMA 20774 subunit => 474 H+ + 474 ADP + 474 phosphate + 32 L-glycine + 26 L-serine + 24 L-glutamate + 13 L-glutamine + 22 L-aspartate + 19 L-alanine + 10 L-asparagine + 24 L-arginine + 18 L-threonine + 4 L-cysteine + 5 L-tryptophan + 5 L-methionine + 37 L-leucine + 22 L-valine + 20 L-isoleucine + 23 L-lysine + 19 L-proline + 8 L-histidine + 15 L-phenylalanine + 20 L-tyrosine  (cytoplasm)

8418. r_KLMA_20779_SP_degradation
   27 ATP + 27 H2O + KLMA 20779 sp => 27 H+ + 27 ADP + 27 phosphate + 3 L-glycine + L-alanine + L-threonine + 3 L-cysteine + 2 L-methionine + L-leucine + 3 L-valine + L-isoleucine + L-lysine + 4 L-proline + L-tyrosine  (cytoplasm)

8419. r_KLMA_20795_SP_degradation
   27 ATP + 27 H2O + KLMA 20795 sp => 27 H+ + 27 ADP + 27 phosphate + 2 L-glycine + 2 L-serine + L-glutamate + 2 L-glutamine + 3 L-alanine + 2 L-methionine + L-leucine + 2 L-valine + 2 L-lysine + L-proline + 2 L-phenylalanine + L-tyrosine  (cytoplasm)

8420. r_KLMA_20798_SP_degradation
   27 ATP + 27 H2O + KLMA 20798 sp => 27 H+ + 27 ADP + 27 phosphate + L-glutamine + L-aspartate + L-alanine + 2 L-asparagine + 3 L-arginine + 3 L-threonine + L-methionine + L-leucine + L-valine + L-isoleucine + 3 L-lysine + 2 L-phenylalanine + L-tyrosine  (cytoplasm)

8421. r_KLMA_20808_subunit_degradation
   1055 ATP + 1055 H2O + KLMA 20808 subunit => 1055 H+ + 1055 ADP + 1055 phosphate + 35 L-glycine + 72 L-serine + 61 L-glutamate + 38 L-glutamine + 65 L-aspartate + 49 L-alanine + 47 L-asparagine + 35 L-arginine + 40 L-threonine + 6 L-cysteine + 4 L-tryptophan + 15 L-methionine + 100 L-leucine + 50 L-valine + 45 L-isoleucine + 73 L-lysine + 22 L-proline + 7 L-histidine + 31 L-phenylalanine + 18 L-tyrosine  (cytoplasm)

8422. r_KLMA_20817_subunit_degradation
   731 ATP + 731 H2O + KLMA 20817 subunit => 731 H+ + 731 ADP + 731 phosphate + 23 L-glycine + 58 L-serine + 29 L-glutamate + 16 L-glutamine + 37 L-aspartate + 9 L-alanine + 35 L-asparagine + 27 L-arginine + 29 L-threonine + 3 L-cysteine + 4 L-tryptophan + 6 L-methionine + 75 L-leucine + 35 L-valine + 49 L-isoleucine + 45 L-lysine + 27 L-proline + 16 L-histidine + 17 L-phenylalanine + 24 L-tyrosine  (cytoplasm)

8423. r_KLMA_20826_SP_degradation
   27 ATP + 27 H2O + KLMA 20826 sp => 27 H+ + 27 ADP + 27 phosphate + 2 L-glycine + 4 L-serine + L-alanine + 2 L-arginine + 2 L-threonine + L-methionine + L-leucine + L-isoleucine + 2 L-lysine + L-proline + L-histidine + 2 L-phenylalanine + L-tyrosine  (cytoplasm)

8424. r_KLMA_20829_SP_degradation
   20 ATP + 20 H2O + KLMA 20829 sp => 20 H+ + 20 ADP + 20 phosphate + L-glycine + L-glutamine + 2 L-alanine + 2 L-threonine + L-methionine + 4 L-leucine + 2 L-valine + L-isoleucine + L-lysine + L-tyrosine  (cytoplasm)

8425. r_KLMA_20833_SP_degradation
   27 ATP + 27 H2O + KLMA 20833 sp => 27 H+ + 27 ADP + 27 phosphate + 2 L-glycine + 7 L-serine + L-glutamine + L-aspartate + 3 L-alanine + L-methionine + 2 L-leucine + L-valine + 2 L-lysine + L-histidine  (cytoplasm)

8426. r_KLMA_30001_SP_degradation
   27 ATP + 27 H2O + KLMA 30001 sp => 27 H+ + 27 ADP + 27 phosphate + L-glycine + 5 L-serine + 5 L-glutamate + L-glutamine + 2 L-alanine + 2 L-asparagine + L-methionine + L-leucine + L-valine + L-lysine + L-phenylalanine  (cytoplasm)

8427. r_KLMA_30013_subunit_degradation
   731 ATP + 731 H2O + KLMA 30013 subunit => 731 H+ + 731 ADP + 731 phosphate + 36 L-glycine + 34 L-serine + 41 L-glutamate + 21 L-glutamine + 31 L-aspartate + 38 L-alanine + 30 L-asparagine + 24 L-arginine + 30 L-threonine + 4 L-cysteine + 5 L-tryptophan + 14 L-methionine + 62 L-leucine + 35 L-valine + 30 L-isoleucine + 49 L-lysine + 21 L-proline + 13 L-histidine + 26 L-phenylalanine + 20 L-tyrosine  (cytoplasm)

8428. r_KLMA_30019_SP_degradation
   27 ATP + 27 H2O + KLMA 30019 sp => 27 H+ + 27 ADP + 27 phosphate + 5 L-glycine + 2 L-serine + L-glutamate + L-glutamine + 4 L-alanine + 2 L-threonine + L-methionine + L-leucine + L-valine + 2 L-isoleucine + L-lysine  (cytoplasm)

8429. r_KLMA_30028_SP_degradation
   27 ATP + 27 H2O + KLMA 30028 sp => 27 H+ + 27 ADP + 27 phosphate + L-glycine + 2 L-serine + L-glutamate + 2 L-glutamine + L-aspartate + 2 L-arginine + L-cysteine + L-methionine + 4 L-leucine + 2 L-valine + 3 L-lysine + L-proline  (cytoplasm)

8430. r_KLMA_30031_SP_degradation
   27 ATP + 27 H2O + KLMA 30031 sp => 27 H+ + 27 ADP + 27 phosphate + L-glycine + 3 L-alanine + L-asparagine + 2 L-arginine + 2 L-threonine + L-tryptophan + L-methionine + L-leucine + L-valine + 3 L-isoleucine + 3 L-lysine + L-proline + L-phenylalanine  (cytoplasm)

8431. r_KLMA_30034_SP_degradation
   27 ATP + 27 H2O + KLMA 30034 sp => 27 H+ + 27 ADP + 27 phosphate + 2 L-serine + 3 L-glutamine + L-aspartate + 2 L-asparagine + L-arginine + L-threonine + 2 L-cysteine + L-tryptophan + 2 L-methionine + 2 L-leucine + L-isoleucine + 3 L-lysine  (cytoplasm)

8432. r_KLMA_30035_SP_degradation
   27 ATP + 27 H2O + KLMA 30035 sp => 27 H+ + 27 ADP + 27 phosphate + 4 L-serine + L-glutamate + 2 L-glutamine + 3 L-aspartate + L-alanine + L-cysteine + L-methionine + 2 L-leucine + 2 L-valine + L-isoleucine + L-lysine + L-phenylalanine + L-tyrosine  (cytoplasm)

8433. r_KLMA_30063_SP_degradation
   27 ATP + 27 H2O + KLMA 30063 sp => 27 H+ + 27 ADP + 27 phosphate + 2 L-glycine + 3 L-serine + L-glutamate + L-glutamine + 5 L-arginine + 2 L-threonine + L-methionine + L-leucine + 2 L-isoleucine + 2 L-lysine + L-proline  (cytoplasm)

8434. r_KLMA_30089_subunit_degradation
   562 ATP + 562 H2O + KLMA 30089 subunit => 562 H+ + 562 ADP + 562 phosphate + 33 L-glycine + 48 L-serine + 17 L-glutamate + 9 L-glutamine + 18 L-aspartate + 16 L-alanine + 30 L-asparagine + 26 L-arginine + 15 L-threonine + 3 L-cysteine + 12 L-tryptophan + 12 L-methionine + 35 L-leucine + 25 L-valine + 23 L-isoleucine + 23 L-lysine + 23 L-proline + 17 L-histidine + 31 L-phenylalanine + 18 L-tyrosine  (cytoplasm)

8435. r_KLMA_30093_SP_degradation
   27 ATP + 27 H2O + KLMA 30093 sp => 27 H+ + 27 ADP + 27 phosphate + 2 L-serine + 3 L-glutamate + L-glutamine + 2 L-alanine + L-asparagine + L-threonine + L-methionine + L-valine + 5 L-lysine + L-proline + 2 L-histidine + L-phenylalanine  (cytoplasm)

8436. r_KLMA_30105_subunit_degradation
   910 ATP + 910 H2O + KLMA 30105 subunit => 910 H+ + 910 ADP + 910 phosphate + 54 L-glycine + 43 L-serine + 38 L-glutamate + 36 L-glutamine + 33 L-aspartate + 68 L-alanine + 30 L-asparagine + 33 L-arginine + 42 L-threonine + 2 L-cysteine + 7 L-tryptophan + 21 L-methionine + 56 L-leucine + 52 L-valine + 43 L-isoleucine + 43 L-lysine + 45 L-proline + 20 L-histidine + 21 L-phenylalanine + 14 L-tyrosine  (cytoplasm)

8437. r_KLMA_30107_SP_degradation
   27 ATP + 27 H2O + KLMA 30107 sp => 27 H+ + 27 ADP + 27 phosphate + L-serine + 3 L-glutamate + 2 L-aspartate + 2 L-alanine + 2 L-threonine + L-methionine + 2 L-leucine + L-valine + 2 L-isoleucine + 2 L-lysine + 2 L-proline + L-tyrosine  (cytoplasm)

8438. r_KLMA_30148_subunit_degradation
   383 ATP + 383 H2O + KLMA 30148 subunit => 383 H+ + 383 ADP + 383 phosphate + 12 L-glycine + 28 L-serine + 19 L-glutamate + 15 L-glutamine + 14 L-aspartate + 18 L-alanine + 13 L-asparagine + 18 L-arginine + 15 L-threonine + 4 L-cysteine + L-tryptophan + 5 L-methionine + 36 L-leucine + 25 L-valine + 19 L-isoleucine + 14 L-lysine + 18 L-proline + 10 L-histidine + 7 L-phenylalanine + 5 L-tyrosine  (cytoplasm)

8439. r_KLMA_30152_SP_degradation
   26 ATP + 26 H2O + KLMA 30152 sp => 26 H+ + 26 ADP + 26 phosphate + 2 L-glycine + L-glutamine + L-asparagine + L-arginine + L-cysteine + L-methionine + 6 L-leucine + 2 L-valine + L-isoleucine + 3 L-phenylalanine + L-tyrosine  (cytoplasm)

8440. r_KLMA_30158_SP_degradation
   27 ATP + 27 H2O + KLMA 30158 sp => 27 H+ + 27 ADP + 27 phosphate + 4 L-serine + 3 L-alanine + L-asparagine + L-methionine + 4 L-leucine + 2 L-valine + 2 L-lysine + L-proline + 2 L-phenylalanine + L-tyrosine  (cytoplasm)

8441. r_KLMA_30164_SP_degradation
   27 ATP + 27 H2O + KLMA 30164 sp => 27 H+ + 27 ADP + 27 phosphate + L-glycine + 2 L-serine + 2 L-glutamate + L-glutamine + 2 L-aspartate + 2 L-alanine + 2 L-arginine + L-threonine + L-methionine + L-leucine + L-valine + L-isoleucine + 2 L-lysine + L-histidine + L-phenylalanine  (cytoplasm)

8442. r_KLMA_30196_subunit_degradation
   752 ATP + 752 H2O + KLMA 30196 subunit => 752 H+ + 752 ADP + 752 phosphate + 29 L-glycine + 42 L-serine + 35 L-glutamate + 22 L-glutamine + 32 L-aspartate + 34 L-alanine + 41 L-asparagine + 26 L-arginine + 30 L-threonine + 9 L-cysteine + 12 L-tryptophan + 11 L-methionine + 50 L-leucine + 23 L-valine + 48 L-isoleucine + 42 L-lysine + 29 L-proline + 15 L-histidine + 22 L-phenylalanine + 28 L-tyrosine  (cytoplasm)

8443. r_KLMA_30204_SP_degradation
   27 ATP + 27 H2O + KLMA 30204 sp => 27 H+ + 27 ADP + 27 phosphate + 3 L-serine + L-glutamate + L-glutamine + 2 L-aspartate + 3 L-alanine + L-asparagine + L-threonine + L-methionine + 2 L-leucine + 3 L-valine + 2 L-lysine + L-proline  (cytoplasm)

8444. r_KLMA_30221_SP_degradation
   27 ATP + 27 H2O + KLMA 30221 sp => 27 H+ + 27 ADP + 27 phosphate + 4 L-serine + 2 L-glutamate + L-glutamine + 4 L-arginine + L-methionine + L-leucine + 2 L-valine + L-isoleucine + 2 L-proline + 2 L-phenylalanine + L-tyrosine  (cytoplasm)

8445. r_KLMA_30224_subunit_degradation
   568 ATP + 568 H2O + KLMA 30224 subunit => 568 H+ + 568 ADP + 568 phosphate + 21 L-glycine + 53 L-serine + 21 L-glutamate + 26 L-glutamine + 18 L-aspartate + 22 L-alanine + 23 L-asparagine + 23 L-arginine + 26 L-threonine + 2 L-cysteine + 5 L-tryptophan + 11 L-methionine + 43 L-leucine + 25 L-valine + 21 L-isoleucine + 35 L-lysine + 25 L-proline + 11 L-histidine + 17 L-phenylalanine + 10 L-tyrosine  (cytoplasm)

8446. r_KLMA_30233_SP_degradation
   27 ATP + 27 H2O + KLMA 30233 sp => 27 H+ + 27 ADP + 27 phosphate + L-glycine + 5 L-serine + L-glutamate + L-glutamine + 2 L-aspartate + 2 L-asparagine + 3 L-arginine + L-methionine + 2 L-leucine + 2 L-valine + L-lysine  (cytoplasm)

8447. r_KLMA_30234_SP_degradation
   27 ATP + 27 H2O + KLMA 30234 sp => 27 H+ + 27 ADP + 27 phosphate + 2 L-glycine + 4 L-serine + L-glutamate + 3 L-aspartate + 2 L-alanine + 3 L-threonine + L-methionine + L-leucine + 2 L-isoleucine + 2 L-proline  (cytoplasm)

8448. r_KLMA_30243_subunit_degradation
   375 ATP + 375 H2O + KLMA 30243 subunit => 375 H+ + 375 ADP + 375 phosphate + 20 L-glycine + 15 L-serine + 20 L-glutamate + 6 L-glutamine + 17 L-aspartate + 18 L-alanine + 20 L-asparagine + 16 L-arginine + 27 L-threonine + 5 L-cysteine + 4 L-tryptophan + 8 L-methionine + 26 L-leucine + 17 L-valine + 16 L-isoleucine + 19 L-lysine + 6 L-proline + 11 L-histidine + 9 L-phenylalanine + 10 L-tyrosine  (cytoplasm)

8449. r_KLMA_30247_SP_degradation
   27 ATP + 27 H2O + KLMA 30247 sp => 27 H+ + 27 ADP + 27 phosphate + L-glycine + L-serine + 3 L-aspartate + 4 L-alanine + L-asparagine + L-methionine + 2 L-leucine + L-isoleucine + 2 L-lysine + L-proline + L-histidine + L-phenylalanine + 2 L-tyrosine  (cytoplasm)

8450. r_KLMA_30267_SP_degradation
   27 ATP + 27 H2O + KLMA 30267 sp => 27 H+ + 27 ADP + 27 phosphate + L-glycine + 2 L-serine + 2 L-glutamine + 5 L-alanine + L-arginine + L-threonine + L-methionine + 2 L-valine + 3 L-lysine + 2 L-phenylalanine + L-tyrosine  (cytoplasm)

8451. r_KLMA_30269_SP_degradation
   27 ATP + 27 H2O + KLMA 30269 sp => 27 H+ + 27 ADP + 27 phosphate + 2 L-glycine + 5 L-serine + L-glutamine + L-aspartate + 3 L-alanine + L-arginine + L-methionine + 3 L-valine + 3 L-lysine + L-histidine  (cytoplasm)

8452. r_KLMA_30274_SP_degradation
   27 ATP + 27 H2O + KLMA 30274 sp => 27 H+ + 27 ADP + 27 phosphate + L-serine + 2 L-arginine + L-cysteine + L-methionine + 6 L-leucine + 2 L-valine + 2 L-isoleucine + L-histidine + 2 L-phenylalanine + 3 L-tyrosine  (cytoplasm)

8453. r_KLMA_30276_SP_degradation
   27 ATP + 27 H2O + KLMA 30276 sp => 27 H+ + 27 ADP + 27 phosphate + 2 L-glycine + L-serine + 3 L-glutamate + L-glutamine + 2 L-aspartate + L-asparagine + L-methionine + 2 L-leucine + L-valine + 2 L-lysine + 2 L-proline + 3 L-histidine  (cytoplasm)

8454. r_KLMA_30281_SP_degradation
   27 ATP + 27 H2O + KLMA 30281 sp => 27 H+ + 27 ADP + 27 phosphate + L-glycine + L-serine + 2 L-alanine + 2 L-asparagine + 2 L-arginine + L-threonine + 2 L-methionine + 3 L-leucine + 2 L-valine + 2 L-isoleucine + L-histidine + L-phenylalanine + L-tyrosine  (cytoplasm)

8455. r_KLMA_30292_subunit_degradation
   295 ATP + 295 H2O + KLMA 30292 subunit => 295 H+ + 295 ADP + 295 phosphate + 17 L-glycine + 21 L-serine + 14 L-glutamate + 9 L-glutamine + 14 L-aspartate + 9 L-alanine + 5 L-asparagine + 10 L-arginine + 11 L-threonine + L-cysteine + 2 L-tryptophan + 3 L-methionine + 32 L-leucine + 14 L-valine + 16 L-isoleucine + 19 L-lysine + 15 L-proline + 4 L-histidine + 4 L-phenylalanine + 8 L-tyrosine  (cytoplasm)

8456. r_KLMA_30300_subunit_degradation
   2034 ATP + 2034 H2O + KLMA 30300 subunit => 2034 H+ + 2034 ADP + 2034 phosphate + 99 L-glycine + 132 L-serine + 151 L-glutamate + 52 L-glutamine + 112 L-aspartate + 89 L-alanine + 87 L-asparagine + 103 L-arginine + 74 L-threonine + 5 L-cysteine + 19 L-tryptophan + 34 L-methionine + 134 L-leucine + 74 L-valine + 72 L-isoleucine + 138 L-lysine + 58 L-proline + 35 L-histidine + 55 L-phenylalanine + 43 L-tyrosine  (cytoplasm)

8457. r_KLMA_30302_SP_degradation
   27 ATP + 27 H2O + KLMA 30302 sp => 27 H+ + 27 ADP + 27 phosphate + L-glycine + L-serine + 3 L-glutamate + L-glutamine + L-aspartate + 2 L-alanine + 2 L-asparagine + 3 L-arginine + 2 L-methionine + L-valine + 2 L-isoleucine + L-lysine + L-histidine  (cytoplasm)

8458. r_KLMA_30305_SP_degradation
   27 ATP + 27 H2O + KLMA 30305 sp => 27 H+ + 27 ADP + 27 phosphate + 4 L-glycine + L-glutamate + L-glutamine + 4 L-alanine + L-methionine + 2 L-leucine + 4 L-valine + L-isoleucine + 2 L-proline + L-tyrosine  (cytoplasm)

8459. r_KLMA_30312_subunit_degradation
   1014 ATP + 1014 H2O + KLMA 30312 subunit => 1014 H+ + 1014 ADP + 1014 phosphate + 73 L-glycine + 41 L-serine + 43 L-glutamate + 21 L-glutamine + 48 L-aspartate + 69 L-alanine + 44 L-asparagine + 30 L-arginine + 53 L-threonine + 7 L-cysteine + 10 L-tryptophan + 16 L-methionine + 63 L-leucine + 46 L-valine + 49 L-isoleucine + 58 L-lysine + 40 L-proline + 17 L-histidine + 32 L-phenylalanine + 21 L-tyrosine  (cytoplasm)

8460. r_KLMA_30325_subunit_degradation
   599 ATP + 599 H2O + KLMA 30325 subunit => 599 H+ + 599 ADP + 599 phosphate + 26 L-glycine + 36 L-serine + 20 L-glutamate + 28 L-glutamine + 26 L-aspartate + 25 L-alanine + 26 L-asparagine + 20 L-arginine + 30 L-threonine + 7 L-cysteine + 3 L-tryptophan + 10 L-methionine + 52 L-leucine + 35 L-valine + 26 L-isoleucine + 26 L-lysine + 20 L-proline + 13 L-histidine + 18 L-phenylalanine + 15 L-tyrosine  (cytoplasm)

8461. r_KLMA_30349_SP_degradation
   27 ATP + 27 H2O + KLMA 30349 sp => 27 H+ + 27 ADP + 27 phosphate + 2 L-glycine + L-serine + L-aspartate + 2 L-asparagine + 3 L-arginine + L-tryptophan + L-methionine + 4 L-leucine + 3 L-valine + 3 L-isoleucine  (cytoplasm)

8462. r_KLMA_30357_SP_degradation
   27 ATP + 27 H2O + KLMA 30357 sp => 27 H+ + 27 ADP + 27 phosphate + 2 L-glutamate + L-glutamine + L-aspartate + 2 L-asparagine + L-arginine + 2 L-threonine + L-cysteine + L-methionine + 4 L-leucine + L-valine + L-isoleucine + 2 L-lysine + 2 L-tyrosine  (cytoplasm)

8463. r_KLMA_30378_SP_degradation
   27 ATP + 27 H2O + KLMA 30378 sp => 27 H+ + 27 ADP + 27 phosphate + L-glycine + L-serine + L-glutamate + 2 L-glutamine + L-alanine + 2 L-threonine + L-methionine + 5 L-leucine + 3 L-valine + L-isoleucine + 2 L-lysine + L-phenylalanine  (cytoplasm)

8464. r_KLMA_30412_SP_degradation
   27 ATP + 27 H2O + KLMA 30412 sp => 27 H+ + 27 ADP + 27 phosphate + 2 L-glycine + 2 L-serine + 2 L-aspartate + 2 L-alanine + 2 L-arginine + L-methionine + L-leucine + L-isoleucine + 3 L-lysine + 4 L-phenylalanine + L-tyrosine  (cytoplasm)

8465. r_KLMA_30424_subunit_degradation
   747 ATP + 747 H2O + KLMA 30424 subunit => 747 H+ + 747 ADP + 747 phosphate + 45 L-glycine + 43 L-serine + 34 L-glutamate + 21 L-glutamine + 27 L-aspartate + 47 L-alanine + 35 L-asparagine + 20 L-arginine + 29 L-threonine + 5 L-cysteine + 5 L-tryptophan + 6 L-methionine + 51 L-leucine + 40 L-valine + 31 L-isoleucine + 39 L-lysine + 29 L-proline + 10 L-histidine + 28 L-phenylalanine + 31 L-tyrosine  (cytoplasm)

8466. r_KLMA_30430_SP_degradation
   27 ATP + 27 H2O + KLMA 30430 sp => 27 H+ + 27 ADP + 27 phosphate + L-glycine + 3 L-serine + 2 L-glutamine + 3 L-aspartate + L-alanine + L-asparagine + L-arginine + L-threonine + L-methionine + 2 L-leucine + L-valine + L-isoleucine + L-lysine + L-phenylalanine + L-tyrosine  (cytoplasm)

8467. r_KLMA_30456_SP_degradation
   27 ATP + 27 H2O + KLMA 30456 sp => 27 H+ + 27 ADP + 27 phosphate + L-serine + L-glutamate + L-glutamine + 2 L-aspartate + L-asparagine + 4 L-threonine + L-tryptophan + L-methionine + L-leucine + 2 L-valine + 2 L-proline + 2 L-phenylalanine + 2 L-tyrosine  (cytoplasm)

8468. r_KLMA_30505_SP_degradation
   27 ATP + 27 H2O + KLMA 30505 sp => 27 H+ + 27 ADP + 27 phosphate + 2 L-serine + 2 L-alanine + L-asparagine + 2 L-arginine + 3 L-threonine + L-methionine + 2 L-leucine + L-valine + 4 L-lysine + 2 L-proline + L-tyrosine  (cytoplasm)

8469. r_KLMA_30527_subunit_degradation
   916 ATP + 916 H2O + KLMA 30527 subunit => 916 H+ + 916 ADP + 916 phosphate + 61 L-glycine + 58 L-serine + 44 L-glutamate + 22 L-glutamine + 34 L-aspartate + 63 L-alanine + 40 L-asparagine + 22 L-arginine + 38 L-threonine + 10 L-cysteine + 9 L-tryptophan + 13 L-methionine + 60 L-leucine + 53 L-valine + 48 L-isoleucine + 49 L-lysine + 34 L-proline + 11 L-histidine + 18 L-phenylalanine + 19 L-tyrosine  (cytoplasm)

8470. r_KLMA_30530_subunit_degradation
   742 ATP + 742 H2O + KLMA 30530 subunit => 742 H+ + 742 ADP + 742 phosphate + 40 L-glycine + 45 L-serine + 33 L-glutamate + 19 L-glutamine + 30 L-aspartate + 64 L-alanine + 27 L-asparagine + 26 L-arginine + 24 L-threonine + 6 L-cysteine + 5 L-tryptophan + 17 L-methionine + 51 L-leucine + 38 L-valine + 30 L-isoleucine + 34 L-lysine + 26 L-proline + 22 L-histidine + 18 L-phenylalanine + 17 L-tyrosine  (cytoplasm)

8471. r_KLMA_30539_SP_degradation
   27 ATP + 27 H2O + KLMA 30539 sp => 27 H+ + 27 ADP + 27 phosphate + L-glycine + L-serine + 2 L-glutamate + L-glutamine + L-alanine + 2 L-asparagine + L-arginine + L-threonine + L-methionine + L-leucine + L-valine + 3 L-lysine + 2 L-proline + 3 L-tyrosine  (cytoplasm)

8472. r_KLMA_30545_SP_degradation
   27 ATP + 27 H2O + KLMA 30545 sp => 27 H+ + 27 ADP + 27 phosphate + 2 L-serine + 4 L-glutamine + 2 L-alanine + 3 L-asparagine + 2 L-threonine + 2 L-methionine + 2 L-valine + 2 L-lysine + L-proline + L-tyrosine  (cytoplasm)

8473. r_KLMA_30617_SP_degradation
   27 ATP + 27 H2O + KLMA 30617 sp => 27 H+ + 27 ADP + 27 phosphate + L-glycine + 2 L-glutamate + L-aspartate + L-alanine + L-asparagine + L-arginine + L-cysteine + L-methionine + L-leucine + 5 L-valine + 2 L-lysine + 4 L-phenylalanine  (cytoplasm)

8474. r_KLMA_30631_subunit_degradation
   521 ATP + 521 H2O + KLMA 30631 subunit => 521 H+ + 521 ADP + 521 phosphate + 34 L-glycine + 25 L-serine + 31 L-glutamate + 14 L-glutamine + 17 L-aspartate + 37 L-alanine + 20 L-asparagine + 24 L-arginine + 25 L-threonine + 2 L-cysteine + 7 L-tryptophan + 8 L-methionine + 35 L-leucine + 27 L-valine + 15 L-isoleucine + 28 L-lysine + 15 L-proline + 5 L-histidine + 15 L-phenylalanine + 18 L-tyrosine  (cytoplasm)

8475. r_KLMA_30640_subunit_degradation
   484 ATP + 484 H2O + KLMA 30640 subunit => 484 H+ + 484 ADP + 484 phosphate + 37 L-glycine + 28 L-serine + 15 L-glutamate + 8 L-glutamine + 23 L-aspartate + 29 L-alanine + 18 L-asparagine + 13 L-arginine + 18 L-threonine + 7 L-cysteine + 7 L-tryptophan + 3 L-methionine + 35 L-leucine + 26 L-valine + 17 L-isoleucine + 28 L-lysine + 20 L-proline + 11 L-histidine + 13 L-phenylalanine + 18 L-tyrosine  (cytoplasm)

8476. r_KLMA_30654_subunit_degradation
   865 ATP + 865 H2O + KLMA 30654 subunit => 865 H+ + 865 ADP + 865 phosphate + 28 L-glycine + 62 L-serine + 37 L-glutamate + 41 L-glutamine + 34 L-aspartate + 47 L-alanine + 34 L-asparagine + 26 L-arginine + 38 L-threonine + 6 L-cysteine + 10 L-tryptophan + 15 L-methionine + 57 L-leucine + 37 L-valine + 31 L-isoleucine + 40 L-lysine + 30 L-proline + 17 L-histidine + 38 L-phenylalanine + 39 L-tyrosine  (cytoplasm)

8477. r_KLMA_30672_subunit_degradation
   770 ATP + 770 H2O + KLMA 30672 subunit => 770 H+ + 770 ADP + 770 phosphate + 51 L-glycine + 61 L-serine + 23 L-glutamate + 11 L-glutamine + 28 L-aspartate + 50 L-alanine + 25 L-asparagine + 22 L-arginine + 32 L-threonine + 7 L-cysteine + 12 L-tryptophan + 16 L-methionine + 50 L-leucine + 30 L-valine + 44 L-isoleucine + 32 L-lysine + 20 L-proline + 9 L-histidine + 46 L-phenylalanine + 25 L-tyrosine  (cytoplasm)

8478. r_KLMA_30679_subunit_degradation
   378 ATP + 378 H2O + KLMA 30679 subunit => 378 H+ + 378 ADP + 378 phosphate + 12 L-glycine + 18 L-serine + 21 L-glutamate + 12 L-glutamine + 24 L-aspartate + 19 L-alanine + 13 L-asparagine + 18 L-arginine + 13 L-threonine + 5 L-cysteine + L-tryptophan + 6 L-methionine + 33 L-leucine + 10 L-valine + 20 L-isoleucine + 22 L-lysine + 12 L-proline + 6 L-histidine + 13 L-phenylalanine + 14 L-tyrosine  (cytoplasm)

8479. r_KLMA_30695_subunit_degradation
   673 ATP + 673 H2O + KLMA 30695 subunit => 673 H+ + 673 ADP + 673 phosphate + 42 L-glycine + 37 L-serine + 36 L-glutamate + 9 L-glutamine + 38 L-aspartate + 36 L-alanine + 20 L-asparagine + 21 L-arginine + 21 L-threonine + 5 L-cysteine + 6 L-tryptophan + 12 L-methionine + 47 L-leucine + 34 L-valine + 36 L-isoleucine + 41 L-lysine + 26 L-proline + 10 L-histidine + 21 L-phenylalanine + 21 L-tyrosine  (cytoplasm)

8480. r_KLMA_30722_subunit_degradation
   834 ATP + 834 H2O + KLMA 30722 subunit => 834 H+ + 834 ADP + 834 phosphate + 42 L-glycine + 50 L-serine + 32 L-glutamate + 23 L-glutamine + 34 L-aspartate + 53 L-alanine + 25 L-asparagine + 30 L-arginine + 46 L-threonine + 5 L-cysteine + 8 L-tryptophan + 18 L-methionine + 63 L-leucine + 52 L-valine + 32 L-isoleucine + 46 L-lysine + 29 L-proline + 10 L-histidine + 19 L-phenylalanine + 26 L-tyrosine  (cytoplasm)

8481. r_KLMA_40003_SP_degradation
   31 ATP + 31 H2O + KLMA 40003 sp => 31 H+ + 31 ADP + 31 phosphate + 4 L-glycine + L-serine + L-glutamate + L-aspartate + 5 L-alanine + L-arginine + L-threonine + L-methionine + 5 L-leucine + L-valine + L-isoleucine + L-lysine + L-tyrosine  (cytoplasm)

8482. r_KLMA_40009_SP_degradation
   27 ATP + 27 H2O + KLMA 40009 sp => 27 H+ + 27 ADP + 27 phosphate + 5 L-glycine + L-serine + 2 L-glutamine + L-methionine + 2 L-leucine + 4 L-valine + L-isoleucine + L-proline + 3 L-phenylalanine + L-tyrosine  (cytoplasm)

8483. r_KLMA_40019_SP_degradation
   27 ATP + 27 H2O + KLMA 40019 sp => 27 H+ + 27 ADP + 27 phosphate + L-glycine + 6 L-serine + 2 L-glutamate + 3 L-aspartate + L-alanine + L-asparagine + 2 L-arginine + L-methionine + L-leucine + 2 L-valine + L-isoleucine  (cytoplasm)

8484. r_KLMA_40047_subunit_degradation
   540 ATP + 540 H2O + KLMA 40047 subunit => 540 H+ + 540 ADP + 540 phosphate + 33 L-glycine + 35 L-serine + 20 L-glutamate + 11 L-glutamine + 23 L-aspartate + 36 L-alanine + 24 L-asparagine + 14 L-arginine + 23 L-threonine + 12 L-cysteine + 4 L-tryptophan + 10 L-methionine + 36 L-leucine + 31 L-valine + 24 L-isoleucine + 33 L-lysine + 14 L-proline + 9 L-histidine + 13 L-phenylalanine + 12 L-tyrosine  (cytoplasm)

8485. r_KLMA_40070_SP_degradation
   27 ATP + 27 H2O + KLMA 40070 sp => 27 H+ + 27 ADP + 27 phosphate + L-glycine + 2 L-serine + L-glutamate + L-aspartate + 2 L-arginine + L-threonine + L-methionine + L-leucine + 2 L-valine + 3 L-isoleucine + 3 L-lysine + L-histidine + 2 L-phenylalanine  (cytoplasm)

8486. r_KLMA_40083_subunit_degradation
   611 ATP + 611 H2O + KLMA 40083 subunit => 611 H+ + 611 ADP + 611 phosphate + 30 L-glycine + 42 L-serine + 28 L-glutamate + 16 L-glutamine + 21 L-aspartate + 41 L-alanine + 21 L-asparagine + 21 L-arginine + 21 L-threonine + 6 L-cysteine + 6 L-tryptophan + 10 L-methionine + 45 L-leucine + 31 L-valine + 27 L-isoleucine + 29 L-lysine + 28 L-proline + 16 L-histidine + 17 L-phenylalanine + 15 L-tyrosine  (cytoplasm)

8487. r_KLMA_40084_SP_degradation
   27 ATP + 27 H2O + KLMA 40084 sp => 27 H+ + 27 ADP + 27 phosphate + L-glycine + L-serine + 2 L-glutamate + 2 L-glutamine + 4 L-alanine + L-asparagine + 2 L-methionine + 3 L-leucine + L-isoleucine + 3 L-proline + L-tyrosine  (cytoplasm)

8488. r_KLMA_40087_SP_degradation
   27 ATP + 27 H2O + KLMA 40087 sp => 27 H+ + 27 ADP + 27 phosphate + L-glycine + L-serine + 3 L-glutamate + 2 L-aspartate + L-alanine + 3 L-threonine + L-methionine + 2 L-leucine + L-valine + L-isoleucine + 2 L-lysine + 2 L-proline + L-tyrosine  (cytoplasm)

8489. r_KLMA_40110_subunit_degradation
   652 ATP + 652 H2O + KLMA 40110 subunit => 652 H+ + 652 ADP + 652 phosphate + 24 L-glycine + 37 L-serine + 31 L-glutamate + 25 L-glutamine + 27 L-aspartate + 48 L-alanine + 24 L-asparagine + 18 L-arginine + 28 L-threonine + 5 L-cysteine + 3 L-tryptophan + 12 L-methionine + 48 L-leucine + 37 L-valine + 23 L-isoleucine + 38 L-lysine + 25 L-proline + 11 L-histidine + 23 L-phenylalanine + 16 L-tyrosine  (cytoplasm)

8490. r_KLMA_40126_SP_degradation
   27 ATP + 27 H2O + KLMA 40126 sp => 27 H+ + 27 ADP + 27 phosphate + L-alanine + L-arginine + L-threonine + 2 L-cysteine + 2 L-tryptophan + L-methionine + 7 L-leucine + L-valine + 4 L-isoleucine + L-phenylalanine  (cytoplasm)

8491. r_KLMA_40139_subunit_degradation
   704 ATP + 704 H2O + KLMA 40139 subunit => 704 H+ + 704 ADP + 704 phosphate + 34 L-glycine + 44 L-serine + 42 L-glutamate + 27 L-glutamine + 22 L-aspartate + 39 L-alanine + 20 L-asparagine + 22 L-arginine + 25 L-threonine + 8 L-cysteine + 3 L-tryptophan + 10 L-methionine + 56 L-leucine + 35 L-valine + 34 L-isoleucine + 37 L-lysine + 33 L-proline + 11 L-histidine + 19 L-phenylalanine + 22 L-tyrosine  (cytoplasm)

8492. r_KLMA_40176_SP_degradation
   27 ATP + 27 H2O + KLMA 40176 sp => 27 H+ + 27 ADP + 27 phosphate + L-glycine + 2 L-serine + 2 L-glutamate + L-glutamine + 4 L-alanine + L-asparagine + 2 L-arginine + 2 L-threonine + L-cysteine + L-tryptophan + L-methionine + L-leucine + L-isoleucine + L-phenylalanine  (cytoplasm)

8493. r_KLMA_40178_subunit_degradation
   500 ATP + 500 H2O + KLMA 40178 subunit => 500 H+ + 500 ADP + 500 phosphate + 23 L-glycine + 26 L-serine + 27 L-glutamate + 18 L-glutamine + 19 L-aspartate + 25 L-alanine + 10 L-asparagine + 18 L-arginine + 23 L-threonine + 2 L-cysteine + 6 L-tryptophan + 9 L-methionine + 29 L-leucine + 22 L-valine + 26 L-isoleucine + 32 L-lysine + 28 L-proline + 7 L-histidine + 19 L-phenylalanine + 17 L-tyrosine  (cytoplasm)

8494. r_KLMA_40179_SP_degradation
   27 ATP + 27 H2O + KLMA 40179 sp => 27 H+ + 27 ADP + 27 phosphate + L-glycine + 2 L-glutamate + 2 L-glutamine + 2 L-aspartate + 2 L-alanine + L-asparagine + L-cysteine + L-methionine + 4 L-leucine + L-valine + L-isoleucine + L-lysine + L-proline + L-tyrosine  (cytoplasm)

8495. r_KLMA_40217_SP_degradation
   27 ATP + 27 H2O + KLMA 40217 sp => 27 H+ + 27 ADP + 27 phosphate + L-glycine + 4 L-serine + 2 L-glutamate + L-aspartate + 2 L-alanine + 2 L-asparagine + L-arginine + L-methionine + 2 L-histidine + 5 L-tyrosine  (cytoplasm)

8496. r_KLMA_40238_subunit_degradation
   661 ATP + 661 H2O + KLMA 40238 subunit => 661 H+ + 661 ADP + 661 phosphate + 35 L-glycine + 58 L-serine + 29 L-glutamate + 15 L-glutamine + 34 L-aspartate + 24 L-alanine + 19 L-asparagine + 27 L-arginine + 26 L-threonine + 8 L-cysteine + 8 L-tryptophan + 15 L-methionine + 46 L-leucine + 22 L-valine + 23 L-isoleucine + 37 L-lysine + 31 L-proline + 13 L-histidine + 21 L-phenylalanine + 19 L-tyrosine  (cytoplasm)

8497. r_KLMA_40257_SP_degradation
   27 ATP + 27 H2O + KLMA 40257 sp => 27 H+ + 27 ADP + 27 phosphate + 2 L-glycine + 4 L-serine + 2 L-glutamate + 2 L-glutamine + L-alanine + 2 L-arginine + 2 L-methionine + 3 L-leucine + L-isoleucine + L-proline + L-phenylalanine  (cytoplasm)

8498. r_KLMA_40259_subunit_degradation
   757 ATP + 757 H2O + KLMA 40259 subunit => 757 H+ + 757 ADP + 757 phosphate + 66 L-glycine + 48 L-serine + 31 L-glutamate + 15 L-glutamine + 30 L-aspartate + 47 L-alanine + 23 L-asparagine + 20 L-arginine + 34 L-threonine + 10 L-cysteine + 3 L-tryptophan + 25 L-methionine + 40 L-leucine + 35 L-valine + 39 L-isoleucine + 40 L-lysine + 30 L-proline + 10 L-histidine + 18 L-phenylalanine + 20 L-tyrosine  (cytoplasm)

8499. r_KLMA_40267_SP_degradation
   27 ATP + 27 H2O + KLMA 40267 sp => 27 H+ + 27 ADP + 27 phosphate + 2 L-glycine + L-serine + L-alanine + 4 L-arginine + 2 L-threonine + L-cysteine + L-methionine + 3 L-leucine + 2 L-valine + L-isoleucine + L-proline + 2 L-tyrosine  (cytoplasm)

8500. r_KLMA_40309_SP_degradation
   27 ATP + 27 H2O + KLMA 40309 sp => 27 H+ + 27 ADP + 27 phosphate + 4 L-serine + L-glutamate + L-alanine + 3 L-methionine + 3 L-leucine + 3 L-valine + 2 L-isoleucine + 3 L-phenylalanine + L-tyrosine  (cytoplasm)

8501. r_KLMA_40337_SP_degradation
   27 ATP + 27 H2O + KLMA 40337 sp => 27 H+ + 27 ADP + 27 phosphate + 2 L-serine + 3 L-glutamate + 2 L-glutamine + L-aspartate + L-alanine + L-asparagine + L-tryptophan + L-methionine + L-leucine + L-valine + L-isoleucine + 2 L-lysine + L-proline + L-histidine + L-phenylalanine + L-tyrosine  (cytoplasm)

8502. r_KLMA_40343_SP_degradation
   27 ATP + 27 H2O + KLMA 40343 sp => 27 H+ + 27 ADP + 27 phosphate + L-glycine + L-serine + 2 L-alanine + L-asparagine + 2 L-threonine + 2 L-cysteine + L-methionine + 3 L-leucine + 4 L-valine + 2 L-isoleucine + 2 L-phenylalanine  (cytoplasm)

8503. r_KLMA_40344_subunit_degradation
   620 ATP + 620 H2O + KLMA 40344 subunit => 620 H+ + 620 ADP + 620 phosphate + 22 L-glycine + 26 L-serine + 26 L-glutamate + 16 L-glutamine + 42 L-aspartate + 22 L-alanine + 31 L-asparagine + 19 L-arginine + 27 L-threonine + 11 L-cysteine + 8 L-tryptophan + 11 L-methionine + 47 L-leucine + 32 L-valine + 30 L-isoleucine + 46 L-lysine + 18 L-proline + 9 L-histidine + 20 L-phenylalanine + 15 L-tyrosine  (cytoplasm)

8504. r_KLMA_40359_SP_degradation
   27 ATP + 27 H2O + KLMA 40359 sp => 27 H+ + 27 ADP + 27 phosphate + L-serine + L-glutamate + 3 L-alanine + L-asparagine + 2 L-cysteine + L-tryptophan + L-methionine + 2 L-leucine + L-valine + 2 L-isoleucine + L-lysine + L-proline + 2 L-phenylalanine + 2 L-tyrosine  (cytoplasm)

8505. r_KLMA_40361_SP_degradation
   27 ATP + 27 H2O + KLMA 40361 sp => 27 H+ + 27 ADP + 27 phosphate + 3 L-serine + 2 L-glutamate + L-glutamine + L-alanine + L-asparagine + L-arginine + L-methionine + L-leucine + 2 L-isoleucine + L-lysine + 6 L-phenylalanine + L-tyrosine  (cytoplasm)

8506. r_KLMA_40391_SP_degradation
   27 ATP + 27 H2O + KLMA 40391 sp => 27 H+ + 27 ADP + 27 phosphate + L-glycine + L-serine + 2 L-glutamine + 2 L-aspartate + 3 L-alanine + L-arginine + L-methionine + 2 L-leucine + 3 L-valine + 2 L-isoleucine + L-lysine + L-proline + L-tyrosine  (cytoplasm)

8507. r_KLMA_40404_subunit_degradation
   668 ATP + 668 H2O + KLMA 40404 subunit => 668 H+ + 668 ADP + 668 phosphate + 44 L-glycine + 26 L-serine + 32 L-glutamate + 20 L-glutamine + 28 L-aspartate + 48 L-alanine + 23 L-asparagine + 18 L-arginine + 33 L-threonine + 9 L-cysteine + 6 L-tryptophan + 8 L-methionine + 33 L-leucine + 44 L-valine + 37 L-isoleucine + 36 L-lysine + 21 L-proline + 9 L-histidine + 23 L-phenylalanine + 17 L-tyrosine  (cytoplasm)

8508. r_KLMA_40436_SP_degradation
   27 ATP + 27 H2O + KLMA 40436 sp => 27 H+ + 27 ADP + 27 phosphate + L-glycine + 3 L-serine + 2 L-glutamate + 2 L-glutamine + L-arginine + L-methionine + 2 L-leucine + 4 L-lysine + 3 L-proline + L-histidine + L-tyrosine  (cytoplasm)

8509. r_KLMA_40445_SP_degradation
   27 ATP + 27 H2O + KLMA 40445 sp => 27 H+ + 27 ADP + 27 phosphate + L-glutamine + 3 L-alanine + L-arginine + 2 L-methionine + L-leucine + 2 L-valine + 3 L-lysine + 2 L-proline + L-histidine + 4 L-phenylalanine + L-tyrosine  (cytoplasm)